One subsystem of 1403338.3 (emmamglass/Bacterial_Pathogens_GENRE_Database), a genome-scale metabolic model of Porphyromonas gingivalis A7A1-28: 5 reactions and 11 genes.
The model file names no subsystems; reactions are grouped by the subsystem or pathway that their identifiers have in BiGG, VMH, KEGG or MetaCyc, so a group may be only a fragment of its pathway.
The model names genes by KEGG entries, such as pgi:PG_1821. These are probably homologs, not this organism's own genes.

1. ammonia:ferricytochrome-c oxidoreductase, EC 1.7.2.2
   6 Cytochrome c3+ + 2 H2O + NH3 ⇌ Nitrite + 6 Cytochrome c2+ + 7 H+  (cytosol)
   Genes: pgi:PG_1821 or pgi:PG_1820 or adp:NCTC12871_01190

2. ammonium-hydroxide:NADP+ oxidoreductase, EC 1.7.1.4
   3 NADH + 4 H+ + Nitrite → NH4OH + H2O + 3 NAD  (cytosol)
   Genes: drt:Dret_1495 or esg:EsVE80_05020

3. ATP:carbamate phosphotransferase, EC 2.7.2.2
   Carbamate + ATP ⇌ ADP + Carbamoylphosphate  (cytosol)
   Genes: haxi:HAALTHF_04080n or pgi:PG_0529 or pgi:PG_0530

4. reduced ferredoxin:dinitrogen oxidoreductase (ATP-hydrolysing), EC 1.18.6.1
   N2 + 16 H2O + 16 ATP + 8 Reducedferredoxin ⇌ H2 + 16 ADP + 16 Phosphate + 2 NH3 + 6 H+ + 8 Oxidizedferredoxin  (cytosol)
   Genes: rto:RTO_03610 or mae:Maeo_0506

5. Hydroxylamine Reductase (Nadh), EC 1.7.1.10, 1.7.99.1
   Hydroxylamine + NADH + 2 H+ → H2O + NAD + NH3  (cytosol)
   Genes: pgi:PG_0893

Genes: pgi:PG_1821, pgi:PG_1820, adp:NCTC12871_01190, drt:Dret_1495, esg:EsVE80_05020, haxi:HAALTHF_04080n, pgi:PG_0529, pgi:PG_0530, rto:RTO_03610, mae:Maeo_0506, pgi:PG_0893

Subsystem: Nitrogen metabolism